NAD metabolism in Escherichia coli DEC1D
Subsystem of AGORA2 Escherichia coli DEC1D, a genome-scale metabolic model of Escherichia coli DEC1D, version 2.01. It holds 20 reactions and 30 genes.

- L-aspartate + H2O + O2 -> Hydrogen peroxide + Ammonium + Oxaloacetate in the cytosol. L-aspartate oxidase (EC 1.4.3.16), encoded by BC41_RS08380 or WP_001094401.1.
- L-aspartate + Fumarate -> H+ + Iminoaspartate + Succinate in the cytosol. L-aspartate oxidase (EC 1.4.3.16), no gene assigned.
- Dihydroxyacetone phosphate + Iminoaspartate -> 2 H2O + phosphate + quinolinate(2-) in the cytosol. quinolinate synthase (EC 4.1.99.-), encoded by 868136.3.1270.peg.
- 2 H+ + 5-Phospho-alpha-D-ribose 1-diphosphate + quinolinate(2-) -> CO2 + Nicotinate D-ribonucleotide + Diphosphate in the cytosol. Nicotinate-Nucleotide Diphosphorylase (Carboxylating) (EC 2.4.2.19), encoded by 868136.3.662.peg.
- ATP + H+ + Nicotinate D-ribonucleotide -> Deamino-NAD+ + Diphosphate in the cytosol. Nicotinate-Nucleotide Adenylyltransferase (EC 2.7.7.1, 2.7.7.18), encoded by 868136.3.1176.peg.
- ATP + Deamino-NAD+ + Ammonium -> AMP + H+ + NAD+ + Diphosphate in the cytosol. NAD synthase (nh3) (EC 6.3.1.5, 6.3.5.1), encoded by 868136.3.2577.peg.
- ATP + Deamino-NAD+ + L-glutamine + H2O -> AMP + L-glutamate + H+ + NAD+ + Diphosphate in the cytosol. NAD Synthase (Glutamine-Hydrolysing) (EC 6.3.5.1), encoded by WP_000970167.1.
- 5,6-Dimethylbenzimidazole + Nicotinate D-ribonucleotide -> N1-(5-Phospho-alpha-D-ribosyl)-5,6-dimethylbenzimidazole + H+ + Nicotinate in the cytosol. Nicotinate-nucleotide dimethylbenzimidazole phosphoribosyltransferase (EC 2.4.2.21), encoded by BC41_RS11235 or WP_001166145.1.
- H+ + Nicotinate + 5-Phospho-alpha-D-ribose 1-diphosphate -> Nicotinate D-ribonucleotide + Diphosphate in the cytosol. NAPRTase (EC 2.4.2.11), encoded by BC41_RS17010 or WP_001304764.1.
- H2O + Nicotinate D-ribonucleotide -> Nicotinate D-ribonucleoside + phosphate in the cytosol. Nicotinate D-Ribonucleotide Phosphohydrolase (EC 3.1.3.-, 3.1.3.5), encoded by BC41_RS00835 or BC41_RS19310 or BC41_RS00830 or BC41_RS00820.
- H+ + Nicotinate + alpha-D-Ribose 1-phosphate <-> Nicotinate D-ribonucleoside + phosphate in the cytosol. nucleotide phosphatase (EC 2.4.2.1), encoded by BC41_RS21660 or (WP_000283878.1 or WP_000224879.1).
- L-aspartate + O2 -> Hydrogen peroxide + H+ + Iminoaspartate in the cytosol. L-aspartate oxidase (EC 1.4.3.16), encoded by 868136.3.3472.peg.
- ATP + NAD+ -> ADP + H+ + NADP+ in the cytosol. NAD Kinase (EC 2.7.1.23), encoded by BC41_RS08105.
- dTTP + NAD+ -> dTDP + H+ + NADP+ in the cytosol. NAD kinase (dTTP) (EC 2.7.1.23), encoded by BC41_RS08105.
- H2O + NADP+ -> NAD+ + phosphate in the cytosol. NADP phosphatase (EC 3.1.3.-, 3.1.3.1, 3.1.3.2), encoded by WP_001298457.1.
- ATP + H+ + NMN -> NAD+ + Diphosphate in the cytosol. nicotinamide-nucleotide adenylyltransferase (EC 2.7.7.1, 2.7.7.18), encoded by BC41_RS21630 or BC41_RS18685.
- ADP + H+ + NMN -> ATP + N-Ribosylnicotinamide in the cytosol. NMN phosphatase (EC 3.1.3.2), encoded by BC41_RS21630 or BC41_RS21475.
- phosphate + N-Ribosylnicotinamide <-> H+ + Nicotinamide + alpha-D-Ribose 1-phosphate in the cytosol. Purine-Nucleoside Phosphorylase (EC 2.4.2.-, 2.4.2.1), encoded by BC41_RS21660 or (WP_000283878.1 or WP_000224879.1).
- H2O + Nicotinamide -> Nicotinate + Ammonium in the cytosol. nicotinamidase (EC 3.5.1.19), encoded by BC41_RS12365.
- NAD+ + NADPH <-> NADH + NADP+ in the cytosol. NAD(P) transhydrogenase (B-specific) (EC 1.6.1.1), encoded by (BC41_RS00695 or WP_001120802.1) or BC41_RS13155 or (WP_000014031.1 or BC41_RS13160).

Genes: BC41_RS08380, WP_001094401.1, 868136.3.3472.peg, BC41_RS08105, WP_001298457.1, 868136.3.2577.peg, WP_000970167.1, BC41_RS17010, WP_001304764.1, BC41_RS21630, BC41_RS18685, BC41_RS21475, BC41_RS12365, 868136.3.1176.peg, BC41_RS11235, WP_001166145.1, 868136.3.662.peg, BC41_RS21660, WP_000283878.1, WP_000224879.1, BC41_RS00835, BC41_RS19310, BC41_RS00830, BC41_RS00820, 868136.3.1270.peg, BC41_RS00695, WP_001120802.1, BC41_RS13155, WP_000014031.1, BC41_RS13160